# Chlorocyclohexane and chlorobenzene degradation - Polaribacter sp. BM10
KEGG pathway pola00361
Organism: Polaribacter sp. BM10 (Prokaryotes > Bacteria > Bacteroidota > Polaribacter)
The steps and any description are KEGG's general ones. This genome's genes are matched to them by orthology.
Class: Metabolism > Xenobiotics biodegradation and metabolism

## Reactions
- 2,5-Dichloro-carboxymethylenebut-2-en-4-olide => 2,5-Dichloro-4-oxohex-2-enedioate. 2,5-Dichloro-carboxymethylenebut-2-en-4-olide + H2O <=> 2,5-Dichloro-4-oxohex-2-enedioate (R06835, EC 3.1.1.45). Catalysed by carboxymethylenebutenolidase: BXQ17_13610.
- cis-2-Chloro-4-carboxymethylenebut-2-en-1,4-olide => 2-Chloromaleylacetate. cis-2-Chloro-4-carboxymethylenebut-2-en-1,4-olide + H2O <=> 2-Chloromaleylacetate (R05511, EC 3.1.1.45). Catalysed by carboxymethylenebutenolidase: BXQ17_13610.
- trans-4-Carboxymethylenebut-2-en-4-olide => 2-Maleylacetate. trans-4-Carboxymethylenebut-2-en-4-olide + H2O <=> 2-Maleylacetate (R06838, EC 3.1.1.45). Catalysed by carboxymethylenebutenolidase: BXQ17_13610.
- cis-4-Carboxymethylenebut-2-en-4-olide => 2-Maleylacetate. cis-4-Carboxymethylenebut-2-en-4-olide + H2O <=> 2-Maleylacetate (R03893, EC 3.1.1.45). Catalysed by carboxymethylenebutenolidase: BXQ17_13610.
- 3-Chloro-cis,cis-muconate => Protoanemonin. 3-Chloro-cis,cis-muconate <=> Protoanemonin + Hydrochloric acid + CO2 (R05390, EC 5.5.1.1). Catalysed by muconate cycloisomerase: BXQ17_09850.
- Protoanemonin => cis-Acetylacrylate. Protoanemonin + H2O <=> cis-Acetylacrylate (R05510, EC 3.1.1.45). Catalysed by carboxymethylenebutenolidase: BXQ17_13610.
- 2,3,5-Trichlorodienelactone => 2,3,5-Trichloromaleylacetate. 2,3,5-Trichlorodienelactone + H2O <=> 2,3,5-Trichloromaleylacetate (R09136, EC 3.1.1.45). Catalysed by carboxymethylenebutenolidase: BXQ17_13610.
